One subsystem of Generated by homology with MetaCyc database (JunGeng/Microbiota-D3), a genome-scale metabolic model of Bilophila wadsworthia ATCC 49260: 18 reactions and 21 genes.

1. lysinemdashtRNA ligase, EC 6.1.1.6
   ATP + L-lysine + LYS-tRNAs => AMP + Charged-LYS-tRNAs + diphosphate  (system)
   Genes: WP_005028883.1

2. valinemdashtRNA ligase, EC 6.1.1.9
   ATP + L-valine + VAL-tRNAs => AMP + Charged-VAL-tRNAs + diphosphate  (system)
   Genes: WP_005028390.1

3. histidinemdashtRNA ligase, EC 6.1.1.21
   ATP + L-histidine + HIS-tRNAs => AMP + Charged-HIS-tRNAs + diphosphate  (system)
   Genes: WP_029436292.1

4. threoninemdashtRNA ligase, EC 6.1.1.3
   ATP + L-threonine + THR-tRNAs => AMP + Charged-THR-tRNAs + diphosphate  (system)
   Genes: WP_162177131.1

5. glutamatemdashtRNA ligase;glutamyl-tRNAGlu synthetase, EC 6.1.1.17
   ATP + L-glutamate + GLT-tRNAs => AMP + Charged-GLT-tRNAs + diphosphate  (system)
   Genes: WP_005026263.1 or WP_029436845.1

6. asparaginemdashtRNA ligase;asparaginyl-tRNA synthetase, EC 6.1.1.22
   L-asparagine + ASN-tRNAs + ATP => AMP + Charged-ASN-tRNAs + diphosphate  (system)
   Genes: WP_005027985.1

7. isoleucinemdashtRNA ligase, EC 6.1.1.5
   ATP + L-isoleucine + ILE-tRNAs => AMP + Charged-ILE-tRNAs + diphosphate  (system)
   Genes: WP_029436492.1

8. tryptophanmdashtRNA ligase, EC 6.1.1.2
   ATP + L-tryptophan + TRP-tRNAs => AMP + Charged-TRP-tRNAs + diphosphate  (system)
   Genes: WP_029434418.1

9. glutaminyl-tRNA synthetase;glutaminemdashtRNA ligase, EC 6.1.1.18
   ATP + L-glutamine + GLN-tRNAs => AMP + Charged-GLN-tRNAs + diphosphate  (system)
   Genes: WP_029435173.1

10. aspartyl-tRNAAsp synthetase;aspartatemdashtRNA ligase;aspartyl-tRNA synthetase, EC 6.1.1.12
   ASP-tRNAs + ATP + L-aspartate => AMP + Charged-ASP-tRNAs + diphosphate  (system)
   Genes: WP_029436293.1

11. alaninemdashtRNA ligase, EC 6.1.1.7
   ALA-tRNAs + ATP + L-alanine => AMP + Charged-ALA-tRNAs + diphosphate  (system)
   Genes: WP_029436286.1

12. phenylalaninemdashtRNA ligase, EC 6.1.1.20
   ATP + L-phenylalanine + PHE-tRNAs => AMP + Charged-PHE-tRNAs + diphosphate  (system)
   Genes: pheS or WP_029435741.1

13. leucinemdashtRNA ligase, EC 6.1.1.4
   ATP + L-leucine + LEU-tRNAs => AMP + Charged-LEU-tRNAs + diphosphate  (system)
   Genes: WP_009369166.1

14. tyrosinemdashtRNA ligase, EC 6.1.1.1
   ATP + L-tyrosine + TYR-tRNAs => AMP + Charged-TYR-tRNAs + diphosphate  (system)
   Genes: WP_029436057.1

15. glycinemdashtRNA ligase, EC 6.1.1.14
   ATP + glycine + GLY-tRNAs => AMP + Charged-GLY-tRNAs + diphosphate  (system)
   Genes: WP_029434909.1 or WP_029434910.1

16. L-serine:tRNASer ligase (AMP-forming);seryl-tRNAser synthetase, EC 6.1.1.11
   ATP + L-serine + SER-tRNAs => AMP + Charged-SER-tRNAs + diphosphate  (system)
   Genes: WP_029436230.1

17. cysteinemdashtRNA ligase, EC 6.1.1.16
   ATP + L-cysteine + CYS-tRNAs => AMP + Charged-CYS-tRNAs + diphosphate  (system)
   Genes: WP_005028519.1

18. prolinemdashtRNA ligase, EC 6.1.1.15
   ATP + L-proline + PRO-tRNAs => AMP + Charged-PRO-tRNAs + diphosphate  (system)
   Genes: WP_029436894.1

Genes: WP_005028883.1, WP_005028390.1, WP_029436292.1, WP_162177131.1, WP_005026263.1, WP_029436845.1, WP_005027985.1, WP_029436492.1, WP_029434418.1, WP_029435173.1, WP_029436293.1, WP_029436286.1, pheS, WP_029435741.1, WP_009369166.1, WP_029436057.1, WP_029434909.1, WP_029434910.1, WP_029436230.1, WP_005028519.1, WP_029436894.1

Subsystem: tRNA charging